Pentose and glucuronate interconversions in an organism or community that the file does not name
Subsystem of Gonzalez2010_N_pharaonis_metabolism (ankueken/network_reduction_by_balanced_complexes), a genome-scale metabolic model of an organism or community that the file does not name. It holds 4 reactions.
The model file names no subsystems; reactions are grouped by the subsystem or pathway that their identifiers have in BiGG, VMH, KEGG or MetaCyc, so a group may be only a fragment of its pathway.

- H2O + 2 NAD+ + UDPglucose → 2 NADH + 3 H+ + UDPglucuronate in the intracellular. UDPglucose:NAD+ oxidoreductase, no gene assigned.
- 2 NADH + 3 H+ + UDPglucuronate → H2O + 2 NAD+ + UDPglucose in the intracellular. UDPglucose:NAD+ oxidoreductase, no gene assigned.
- Pyrophosphate + UDPglucose → D-Glucose 1-phosphate + UTP in the intracellular. UTP:alpha-D-glucose-1-phosphate uridylyltransferase, no gene assigned.
- D-Glucose 1-phosphate + UTP → Pyrophosphate + UDPglucose in the intracellular. UTP:alpha-D-glucose-1-phosphate uridylyltransferase, no gene assigned.